One subsystem of SRR9206234.asm1 (Gibbons-Lab/2021_microbiome_course_data), a genome-scale metabolic model of an organism or community that the file does not name: 40 reactions and 16 genes.
The model file names no subsystems; reactions are grouped by the subsystem or pathway that their identifiers have in BiGG, VMH, KEGG or MetaCyc, so a group may be only a fragment of its pathway.

reaction | equation | compartment | EC | gene rule | PMID
Adenylate kinase (Inorganic triphosphate) | AMP + Inorganic triphosphate <=> ADP + Diphosphate | cytosol | 2.7.4.3 | k141_94_79 | -
Adenylate kinase (Inorganic triphosphate) | AMP + Inorganic triphosphate <=> ADP + Diphosphate | cytosol | - | k141_94_79 | -
NCAIR synthetase and NCAIR mutase | 5-amino-1-(5-phospho-D-ribosyl)imidazole + ATP + Bicarbonate => 5-amino-1-(5-phospho-D-ribosyl)imidazole-4-carboxylate + ADP + H+ + Phosphate | cytosol | - | k141_47_30 | -
Aspartate carbamoyltransferase | L-Aspartate + Carbamoyl phosphate => N-Carbamoyl-L-aspartate + H+ + Phosphate | cytosol | - | k141_93_10 | -
ATP pyridoxal 5'-phosphotransferase | ATP + Pyridoxamine => ADP + Pyridoxamine 5'-phosphate + H+ | cytosol | - | k141_85_20 | -
DTTP cytidine 5'-phosphotransferase | Cytidine + DTTP <=> CMP + DTDP + H+ | cytosol | - | k141_25_142 | -
CMP deaminase | CMP + H2O + H+ => Ammonium + UMP | cytosol | 3.5.4.12 | k141_22_5 or k141_94_287 | -
CTP synthase  NH3 | ATP + Ammonium + UTP => ADP + CTP + 2 H+ + Phosphate | cytosol | 6.3.4.2 | k141_35_112 | -
Cytidine kinase (ATP) | ATP + Cytidine => ADP + CMP + H+ | cytosol | - | k141_25_142 | -
Cytidine kinase (GTP) | Cytidine + GTP => CMP + GDP + H+ | cytosol | - | k141_25_142 | -
Cytidylate kinase (dCMP,dGTP) | Cytidine + DGTP <=> CMP + DGDP + H+ | cytosol | - | k141_25_142 | -
DATP cytidine 5'-phosphotransferase | Cytidine + DATP => CMP + DADP + H+ | cytosol | - | k141_25_142 | -
DATP uridine 5'-phosphotransferase | DATP + Uridine => DADP + UMP + H+ | cytosol | - | k141_25_142 | -
DCTP cytidine 5'-phosphotransferase | Cytidine + DCTP => CMP + DCDP + H+ | cytosol | - | k141_25_142 | -
DGTP uridine 5'-phosphotransferase | DGTP + Uridine => DGDP + UMP + H+ | cytosol | - | k141_25_142 | -
Dihydoorotic acid dehydrogenase NAD | (S)-Dihydroorotate + NAD+ => H+ + NADH + Orotate | cytosol | - | k141_31_74 and k141_31_75 | -
DTTP uridine 5'-phosphotransferase | DTTP + Uridine => DTDP + UMP + H+ | cytosol | - | k141_25_142 | -
DUTP cytidine 5'-phosphotransferase | Cytidine + DUTP => CMP + DUDP + H+ | cytosol | - | k141_25_142 | -
DUTP uridine 5'-phosphotransferase | DUTP + Uridine => DUDP + UMP + H+ | cytosol | - | k141_25_142 | -
Glutamyl-tRNA synthetase | ATP + L-Glutamate + TRNA (Glu) => AMP + L-Glutamyl-tRNA(Glu) + Diphosphate | cytosol | - | k141_23_85 | -
5-Methylcytosine aminohydrolase | 5-Methylcytosine + H2O + H+ => Ammonium + Thymine | cytosol | 3.5.4.1 | k141_86_125 | -
Purine-nucleoside phosphorylase (Adenosine) | Adenosine + Phosphate <=> Adenine + Alpha-D-Ribose 1-phosphate | cytosol | - | k141_94_21 | -
Purine-nucleoside phosphorylase (Deoxyadenosine) | Deoxyadenosine + Phosphate <=> 2-Deoxy-D-ribose 1-phosphate + Adenine | cytosol | - | k141_94_21 | -
Deoxyuridine phosphorylase | Deoxyuridine + Phosphate <=> 2-Deoxy-D-ribose 1-phosphate + Uracil | cytosol | - | k141_94_21 | -
Purine-nucleoside phosphorylase (Deoxyguanosine) | Deoxyguanosine + Phosphate <=> 2-Deoxy-D-ribose 1-phosphate + Guanine | cytosol | - | k141_94_21 | -
Purine-nucleoside phosphorylase (Deoxyinosine) | Deoxyinosine + Phosphate <=> 2-Deoxy-D-ribose 1-phosphate + Hypoxanthine | cytosol | - | k141_94_21 | -
Purine-nucleoside phosphorylase (Inosine) | Inosine + Phosphate <=> Hypoxanthine + Alpha-D-Ribose 1-phosphate | cytosol | - | k141_94_21 | -
Purine-nucleoside phosphorylase (Xanthosine) | Phosphate + Xanthosine <=> Alpha-D-Ribose 1-phosphate + Xanthine | cytosol | - | k141_94_21 | -
Pyrimidine-nucleoside phosphorylase (cytosine) | Cytidine + Phosphate <=> Cytosine + Alpha-D-Ribose 1-phosphate | cytosol | - | - | -
Purine-nucleoside phosphorylase (Guanosine) | Guanosine + Phosphate => Guanine + Alpha-D-Ribose 1-phosphate | cytosol | - | k141_94_21 | -
Thymidine kinase (ATP:thymidine) | ATP + Thymidine => ADP + DTMP + H+ | cytosol | - | k141_86_162 | -
UTP cytidine 5'-phosphotransferase | Cytidine + UTP => CMP + UDP + H+ | cytosol | - | k141_25_142 | -
DCTP uridine 5'-phosphotransferase | DCTP + Uridine => DCDP + UMP + H+ | cytosol | - | k141_25_142 | -
UTP uridine 5'-phosphotransferase | Uridine + UTP => UDP + UMP + H+ | cytosol | - | k141_25_142 | -
Uridine kinase (ATP:Uridine) | ATP + Uridine => ADP + UMP + H+ | cytosol | - | k141_25_142 | -
Uridine kinase (GTP:Uridine) | GTP + Uridine => GDP + UMP + H+ | cytosol | - | k141_25_142 | -
Uridine kinase (ITP:Uridine) | ITP + Uridine => IDP + UMP + H+ | cytosol | - | k141_25_142 | -
ITP cytidine 5'-phosphotransferase | Cytidine + ITP => CMP + IDP + H+ | cytosol | - | k141_89_295 | -
Deoxyuridine kinase (ATP:Deoxyuridine) | ATP + Deoxyuridine => ADP + DUMP + H+ | cytosol | - | k141_86_162 | -
5'-nucleotidase (dUMP) | DUMP + H2O => Deoxyuridine + Phosphate | cytosol | - | k141_78_93 or k141_86_162 | -

Genes: k141_94_79, k141_47_30, k141_93_10, k141_85_20, k141_25_142, k141_22_5, k141_94_287, k141_35_112, k141_31_74, k141_31_75, k141_86_162, k141_94_21, k141_23_85, k141_86_125, k141_78_93, k141_89_295

Subsystem: Nucleotide Metabolism